One subsystem of Rm1021_BL225C (diCenzo-GC/S_meliloti_pSymA_swapping), a genome-scale metabolic model of an organism or community that the file does not name: 7 reactions and 10 genes.
The model file names no subsystems; reactions are grouped by the subsystem or pathway that their identifiers have in BiGG, VMH, KEGG or MetaCyc, so a group may be only a fragment of its pathway.

1. ATP:thiamin pyrophosphotransferase, EC 2.7.6.2
   ATP + Thiamin <-> TPP + AMP  (cytoplasm)
   Genes: smc03867 or (smc03867)

2. ATP:4-amino-5-hydroxymethyl-2-methylpyrimidine 5-phosphotransferase, EC 2.7.1.49
   ATP + Toxopyrimidine <-> ADP + 4-Amino-5-phosphomethyl-2-methylpyrimidine  (cytoplasm)
   Genes: Annotated_BL225C.CDS.12312 or False

3. ATP:4-amino-2-methyl-5-phosphomethylpyrimidine phosphotransferase, EC 2.7.4.7
   ATP + 4-Amino-5-phosphomethyl-2-methylpyrimidine <-> ADP + 4-Amino-2-methyl-5-diphosphomethylpyrimidine  (cytoplasm)
   Genes: Annotated_BL225C.CDS.12312 or False

4. 2-Methyl-4-amino-5-hydroxymethylpyrimidine-diphosphate:4-methyl-5-, EC 2.5.1.3
   H+ + 4-Methyl-5--2-phosphoethyl-thiazole + 4-Amino-2-methyl-5-diphosphomethylpyrimidine <-> PPi + Thiamine phosphate  (cytoplasm)
   Genes: (smc03996 or Annotated_BL225C.CDS.13410) or ((smc03996))

5. ATP:thiamin-phosphate phosphotransferase, EC 2.7.4.16
   ATP + Thiamine phosphate -> TPP + ADP  (cytoplasm)
   Genes: unknown gene

6. 1-Deoxy-D-xylulose-5-phosphate pyruvate-lyase (carboxylating), EC 2.2.1.7
   H+ + Pyruvate + Glyceraldehyde3-phosphate -> CO2 + 1-deoxy-D-xylulose5-phosphate  (cytoplasm)
   Genes: smc00972 or (smc00972)

7. glycine oxidase, EC 1.4.3.19
   Glycine -> 3 H+ + Iminoglycine  (cytoplasm)
   Genes: (Annotated_BL225C.CDS.12230 or Annotated_BL225C.CDS.13413) or ((Annotated_BL225C.CDS.10779 or Annotated_BL225C.CDS.3961))

Subsystem: Thiamine metabolism